Urea cycle in Escherichia coli P0302293 4
Subsystem of AGORA2 Escherichia coli P0302293 4, a genome-scale metabolic model of Escherichia coli P0302293 4, version 2.01. It holds 7 reactions and 10 genes.

1. N-acetylglutamate synthase (ACGS), EC 2.3.1.1
   Acetyl-CoA + L-glutamate -> N-acetyl-L-glutamate(2-) + CoA + H+  (cytosol)
   Genes: 1116075.3.3421_1.peg

2. Acetylornithine deacetylase, reversible (ACODAr), EC 3.5.1.14, 3.5.1.16
   N(2)-acetyl-L-ornithine + H2O <-> Acetate + Ornithine  (cytosol)
   Genes: 1116075.3.1682_14.peg or 1116075.3.2062_10.peg or 1116075.3.3256_14.peg or 1116075.3.4073_8.peg

3. ornithine carbamoyltransferase (OCBT), EC 2.1.3.3
   Carbamoyl phosphate + Ornithine <-> L-citrulline + H+ + phosphate  (cytosol)
   Genes: 1116075.3.5048_21.peg

4. Ornithine Decarboxylase (ORNDC), EC 4.1.1.17
   H+ + Ornithine -> CO2 + Putrescine  (cytosol)
   Genes: ECP03022934_RS05065 or ECP03022934_RS18810

5. Spermidine Synthase (SPMS), EC 2.5.1.16
   S-Adenosylmethioninamine + Putrescine -> 5-Methylthioadenosine + H+ + Spermidine  (cytosol)
   Genes: ECP03022934_RS02000

6. N-acetyl-g-glutamyl-phosphate reductase (AGPR), EC 1.2.1.38
   2-acetamido-5-oxopentanoate + NADP+ + phosphate <-> N-acetyl-L-gamma-glutamyl phosphate(3-) + H+ + NADPH  (cytosol)
   Genes: 1116075.3.4747.peg

7. L-Glutamate 5-Semialdehyde Dehydratase (Spontaneous) (G5SADs)
   L-Glutamate 5-semialdehyde -> 1-Pyrroline-5-carboxylate + H2O + H+  (cytosol)

Genes: 1116075.3.3421_1.peg, 1116075.3.1682_14.peg, 1116075.3.2062_10.peg, 1116075.3.3256_14.peg, 1116075.3.4073_8.peg, 1116075.3.4747.peg, 1116075.3.5048_21.peg, ECP03022934_RS05065, ECP03022934_RS18810, ECP03022934_RS02000